1121308.8.PATRIC.KEGGprot.bhi (csbl/cdifficile_diet_interactions): Thiamine metabolism
Organism: an organism or community that the file does not name
9 reactions and 16 genes.
The model file names no subsystems; reactions are grouped by the subsystem or pathway that their identifiers have in BiGG, VMH, KEGG or MetaCyc, so a group may be only a fragment of its pathway.
The model names genes by KEGG entries, such as cdf:CD630_15990. These are probably homologs, not this organism's own genes.

1. Hydroxymethylpyrimidine Kinase (Phosphorylating) (rxn28046_c), EC 2.7.1.49
   Toxopyrimidine + ATP <-> ADP + H+ + 4-Amino-5-phosphomethyl-2-methylpyrimidine  (cytosol)
   Genes: cdf:CD630_15990

2. Hydroxymethylpyrimidine Phosphokinase (rxn28109_c), EC 2.7.4.7
   4-Amino-5-phosphomethyl-2-methylpyrimidine + ATP <-> 4-Amino-2-methyl-5-diphosphomethylpyrimidine + ADP  (cytosol)
   Genes: cdf:CD630_15990

3. Tmp-Ppase (rxn29006_c), EC 2.5.1.3
   H+ + 4-Methyl-5--2-phosphoethyl-thiazole + 4-Amino-2-methyl-5-diphosphomethylpyrimidine <-> PPi + Thiamine phosphate  (cytosol)
   Genes: cdf:CD630_17060 or cdf:CD630_16010 or pbj:VN24_01925

4. Rxnqt-4191.D (rxn33098_c), EC 3.1.3.-, 3.1.3.100, 3.1.3.2
   Thiamine phosphate + H2O -> Phosphate + H+ + Thiamin  (cytosol)
   Genes: ddh:Desde_2778 or llm:llmg_1854 or psuu:Psuf_007680 or pdc:CDIF630_03668 or cdf:CD630_25760

5. Thiamine Pyrophosphokinase (rxn32226_c), EC 2.7.6.2
   ATP + Thiamin <-> AMP + TPP + H+  (cytosol)
   Genes: cdf:CD630_25740 or jpo:G7058_02120

6. Thiamin Diphosphate Phosphohydrolase (rxn31790_c), EC 3.6.1.15
   H2O + TPP <-> Phosphate + H+ + Thiamine phosphate  (cytosol)
   Genes: ddh:Desde_2778 or psuu:Psuf_007680 or pdc:CDIF630_03668 or cdf:CD630_25760

7. Hydroxyethylthiazole Kinase (rxn31983_c), EC 2.7.1.50
   4-Methyl-5--2-hydroxyethyl-thiazole + ATP <-> 4-Methyl-5--2-phosphoethyl-thiazole + ADP + H+  (cytosol)
   Genes: bmet:BMMGA3_07545 or beo:BEH_07000 or cdf:CD630_16000

8. 2-(2-carboxy-4-methylthiazol-5-yl)ethyl phosphate isomerase (rxn16823_c), EC 5.3.99.10
   (2R,5Z)-4-methyl-5-[2-(phosphonatooxy)ethylidene]-2,5-dihydro-1,3-thiazole-2-carboxylate -> 2-(2-Carboxy-4-methylthiazol-5-yl)ethyl phosphate  (cytosol)
   Genes: bthi:BTK_04255

9. 1-Deoxy-D-Xylulose-5-Phosphate Synthase (rxn27845_c), EC 2.2.1.7
   Pyruvate + H+ + Glyceraldehyde3-phosphate -> CO2 + 1-deoxy-D-xylulose5-phosphate  (cytosol)
   Genes: cdf:CD630_12070